One subsystem of SRR22360831_bin.3 (ParkinsonLab/Chicken_microbiome), a genome-scale metabolic model of an organism or community that the file does not name: 3 reactions and 1 gene.
The model file names no subsystems; reactions are grouped by the subsystem or pathway that their identifiers have in BiGG, VMH, KEGG or MetaCyc, so a group may be only a fragment of its pathway.

reaction | equation | compartment | EC | gene rule | PMID
3-Oxopropanoate:NAD+ oxidoreductase (decarboxylating, CoA-acetylating) | NAD + CoA + 3-Oxopropanoate => NADH + Acetyl-CoA + CO2 | cytosol | 1.2.1.18 | k141_103231_2213_747 | -
3-Oxopropanoate:NADP+ oxidoreductase (decarboxylating, CoA-acetylating) | CoA + NADP + 3-Oxopropanoate => Acetyl-CoA + NADPH + CO2 | cytosol | 1.2.1.18 | k141_103231_2213_747 | -
3-oxopropanoate:NADP+ oxidoreductase (CoA-malonylating) | CoA + NADP + 3-Oxopropanoate <=> H+ + NADPH + Malonyl-CoA | cytosol | 1.2.1.18 | k141_103231_2213_747 | -

Subsystem: myo-inositol degradation I